Pathway: Two-component system - Brucella suis bv. 2 PT09143
KEGG pathway bsup02020
Organism: Brucella suis bv. 2 PT09143 (Prokaryotes > Bacteria > Alphaproteobacteria > Brucella)
The steps and any description are KEGG's general ones. This genome's genes are matched to them by orthology.
Class: Environmental Information Processing > Signal transduction

Two-component signal transduction systems enable bacteria to sense, respond, and adapt to changes in their environment or in their intracellular state. Each two-component system consists of a sensor protein-histidine kinase (HK) and a response regulator (RR). In the prototypical two-component pathway, the sensor HK phosphorylates its own conserved His residue in response to a signal(s) in the environment. Subsequently, the phosphoryl group of HK is transferred onto a specific Asp residue on the RR. The activated RR can then effect changes in cellular physiology, often by regulating gene expression. Two-component pathways thus often enable cells to sense and respond to stimuli by inducing changes in transcription.

## Interactions and regulation (reference wiring, genes placed by orthology)
- Key: -> activation, -| inhibition, => induced expression, =| repressed expression, --- binding, -+- dissociation, ..> indirect effect, -/- lost interaction, ... state change.
- Orthophosphate is linked to phoR (relation type not given)
- phoR -> phoB (phosphorylation)
- phoB => BSPT1_I0508 [ALP]
- BSPT1_I0366 [narL] => BSPT1_II0262 [narG]; narH; narJ; BSPT1_II0259 [narI]
- Potassium cation is linked to BSPT1_I1555 [envZ] (relation type not given)
- BSPT1_I1555 [envZ] -> BSPT1_I1553 [ompR] (phosphorylation)
- glnD -> BSPT1_I0710 [glnB]
- BSPT1_I0710 [glnB] -> BSPT1_I0590 [glnL]
- BSPT1_I0590 [glnL] -> ntrC (phosphorylation)
- ntrC => glnA/BSPT1_II0671 [glnA]/BSPT1_II0704 [glnA]
- Nitrogen is linked to BSPT1_I0590 [glnL] and BSPT1_I0594 [ntrY] (relation type not given)
- BSPT1_I0594 [ntrY] -> ntrX (phosphorylation)
- BSPT1_I1907 [chvG] -> chvI (phosphorylation)
- BSPT1_I1142 [divJ] -> BSPT1_II0564 [pleD]; BSPT1_II0565 [divK] (phosphorylation)
- BSPT1_II0565 [divK] -> BSPT1_I1101 [pleC]
- BSPT1_II0565 [divK] -| BSPT1_I0676 [cckA] (indirect effect)
- BSPT1_I0676 [cckA] -> BSPT1_I1631 [chpT] (phosphorylation)
- BSPT1_I1631 [chpT] -| BSPT1_II0012 [cpdR] (phosphorylation)
- BSPT1_I1631 [chpT] -> BSPT1_I1632 [ctrA] (phosphorylation)
- BSPT1_I1101 [pleC] -> BSPT1_II0564 [pleD] (phosphorylation)
- BSPT1_II0564 [pleD] is linked to 3',5'-Cyclic diGMP (relation type not given)
- BSPT1_I0133 [regB] -> regA (phosphorylation)
- regA => BSPT1_I0034 [CYC]/BSPT1_II0135 [CYC]; BSPT1_I1577 [UQCRFS1]; petB; BSPT1_I1575 [CYC1]; BSPT1_I1347 [ccoN]; BSPT1_I1348 [ccoO]; BSPT1_I1349 [ccoQ]; BSPT1_I1350 [ccoP]; BSPT1_II0465 [cydA]; cydB; BSPT1_II0467 [cydX]

## Genes
- phoR (BSPT1_I0320): Phosphate regulon sensor protein PhoR (SphS) [K07636; EC 2.7.13.3]
- phoB (BSPT1_I1957): Phosphate regulon transcriptional regulatory protein PhoB (SphR) [K07657]
- BSPT1_I0508: Alkaline phosphatase [K01077; EC 3.1.3.1]
- BSPT1_I1952: Phosphate ABC transporter, periplasmic phosphate-binding protein PstS [K02040]
- BSPT1_I1555: Osmolarity sensor protein EnvZ [K07638; EC 2.7.13.3]
- BSPT1_I1553: DNA-binding response regulator PetR [K07659]
- BSPT1_I1106: HtrA protease/chaperone protein [K04771; EC 3.4.21.107]
- BSPT1_I1425: HtrA protease/chaperone protein [K04771; EC 3.4.21.107]
- BSPT1_II1330: Flagellin protein FlaA [K02406]
- BSPT1_II0095: Flagellar motor rotation protein MotA [K02556]
- BSPT1_I0930: Heme A synthase, cytochrome oxidase biogenesis protein Cox15-CtaA [K02259; EC 1.17.99.9]
- dnaA (BSPT1_I2003): Chromosomal replication initiator protein DnaA [K02313]
- BSPT1_II0538: membrane protein, putative [K14205; EC 2.3.2.3]
- BSPT1_I1907: Sensor histidine kinase ChvG [K14980; EC 2.7.13.3]
- chvI (BSPT1_I1906): DNA-binding response regulator ChvI [K14981]
- BSPT1_II0129: Citrate lyase beta chain [K01644; EC 4.1.3.34]
- BSPT1_II0821: Citrate lyase beta chain [K01644; EC 4.1.3.34]
- BSPT1_II0822: Citrate lyase beta chain [K01644; EC 4.1.3.34]
- BSPT1_I0366: DNA-binding response regulator, LuxR family [K07684]
- BSPT1_II0262: Respiratory nitrate reductase alpha chain [K00370; EC 1.7.5.1, 1.7.99.-]
- narH (BSPT1_II0261): Respiratory nitrate reductase beta chain [K00371; EC 1.7.5.1, 1.7.99.-]
- BSPT1_II0259: Respiratory nitrate reductase gamma chain [K00374; EC 1.7.5.1, 1.7.99.-]
- narJ (BSPT1_II0260): Respiratory nitrate reductase delta chain [K00373]
- glnD (BSPT1_I0143): Protein-PII uridylyltransferase [K00990; EC 2.7.7.59]
- BSPT1_I0710: Nitrogen regulatory protein P-II [K04751]
- BSPT1_I0590: Nitrogen regulation protein NR(II) [K07708; EC 2.7.13.3]
- ntrC (BSPT1_I0593): Nitrogen regulation protein NtrC [K07712]
- glnA (BSPT1_I0711): Glutamine synthetase type I [K01915; EC 6.3.1.2]
- BSPT1_II0671: glutamine synthetase family protein [K01915; EC 6.3.1.2]
- BSPT1_II0704: glutamine synthetase family protein [K01915; EC 6.3.1.2]
- BSPT1_I0594: Nitrogen regulation protein NtrY [K13598; EC 2.7.13.3]
- ntrX (BSPT1_I0595): Nitrogen regulation protein NtrX [K13599]
- BSPT1_II0405: 3-ketoacyl-CoA thiolase / Acetyl-CoA acetyltransferase [K00626; EC 2.3.1.9]
- BSPT1_II0733: 3-ketoacyl-CoA thiolase / Acetyl-CoA acetyltransferase [K00626; EC 2.3.1.9]
- phbA-1 (BSPT1_II1205): Acetyl-CoA acetyltransferase [K00626; EC 2.3.1.9]
- rpoN (BSPT1_I0157): RNA polymerase sigma-54 factor RpoN [K03092]
- BSPT1_I1101: Two-component sensor histidine kinase PleC [K07716; EC 2.7.13.3]
- BSPT1_II0564: Pole remodelling regulatory diguanylate cyclase [K02488; EC 2.7.7.65]
- BSPT1_I1142: Signal transduction histidine kinase [K11357; EC 2.7.13.3]
- BSPT1_II0565: two-component response regulator [K11443]
- BSPT1_I0676: sensory box histidine kinase/response regulator [K13587; EC 2.7.13.3]
- BSPT1_I1631: Signal transduction histidine kinase [K13588]
- BSPT1_I1632: Cell cycle transcriptional regulator CtrA [K13584]
- BSPT1_II0012: Response regulator [K13589]
- BSPT1_II0301: Glutaminase [K01425; EC 3.5.1.2]
- BSPT1_I0133: Sensor histidine kinase PrrB (RegB) [K15011; EC 2.7.13.3]
- regA (BSPT1_I0136): Dna binding response regulator PrrA (RegA) [K15012]
- BSPT1_I1577: Ubiquinol-cytochrome C reductase iron-sulfur subunit [K00411; EC 7.1.1.8]
- petB (BSPT1_I1576): Ubiquinol--cytochrome c reductase, cytochrome B subunit [K00412]
- BSPT1_I1575: ubiquinol cytochrome C oxidoreductase, cytochrome C1 subunit [K00413]
- BSPT1_I0034: membrane c-type cytochrome cy [K08738]
- BSPT1_II0135: Cytochrome c2 [K08738]
- BSPT1_I1347: Cytochrome c oxidase subunit CcoN [K00404; EC 7.1.1.9]
- BSPT1_I1348: Cytochrome c oxidase subunit CcoO [K00405]
- BSPT1_I1349: Cytochrome c oxidase subunit CcoQ [K00407]
- BSPT1_I1350: Cytochrome c oxidase subunit CcoP [K00406]
- BSPT1_II0465: Cytochrome d ubiquinol oxidase subunit I [K00425; EC 7.1.1.7]
- cydB (BSPT1_II0466): Cytochrome d ubiquinol oxidase subunit II [K00426; EC 7.1.1.7]
- BSPT1_II0467: Membrane protein YbgT [K00424; EC 7.1.1.7]
- BSPT1_I0770: Type I secretion outer membrane protein, TolC precursor [K12340]
- BSPT1_I0937: Polysaccharide export protein [K01991]
- BSPT1_II0371: Exopolysaccharide production protein ExoF precursor [K01991]

## Compounds on the reference map, across all species
Oxygen; Orthophosphate; L-Glutamate; D-Glucose; Manganese; Oxaloacetate; Zinc cation; Succinate; L-Aspartate; L-Glutamine; Copper; Nitrite; D-Glucose 6-phosphate; Fumarate; (S)-Malate; Citrate; Acetoacetate; CO; Potassium cation; Nitrate; Hydrogen; Nickel; Magnesium cation; Ubiquinone; Nitric oxide; L-Noradrenaline; Nitrogen; L-Adrenaline; Menaquinone; L-Fucose; Trimethylamine N-oxide; Bacitracin; Tetrathionate; (3R)-3-Hydroxydodecanoyl-[acyl-carrier protein]; 2-Demethylmenaquinone; Fe-enterobactin; Vancomycin; Lead; Polymyxin B; N-(3-(S)-Hydroxybutyryl)homoserine lactone; 3-Hydroxy-palmitic acid methyl ester; Ramoplanin A2; Colistin sulfate; Fe3+; AI-2; 3',5'-Cyclic diGMP; CAI-1; 12-Methyltetradecanoic acid; cis-11-Methyl-2-dodecenoic acid; AIP-1; CSP; AIP-2; AIP-3; AIP-4; AgrD1 peptide

## Related pathways
- Oxidative phosphorylation; Peptidoglycan biosynthesis; Nitrogen metabolism; Bacterial chemotaxis; Flagellar assembly; Bacterial secretion system
